One subsystem of Bacillus_SEED_model (itsamit/GCM), a genome-scale metabolic model of Niallia circulans: 26 reactions and 41 genes.
The model file names no subsystems; reactions are grouped by the subsystem or pathway that their identifiers have in BiGG, VMH, KEGG or MetaCyc, so a group may be only a fragment of its pathway.

1. ATP:L-aspartate 4-phosphotransferase, EC 2.7.2.4
   ATP + L-Aspartate ⇌ ADP + 4-Phospho-L-aspartate  (cytosol_0)
   Genes: fig|6666666.1052199.peg.2646 or fig|6666666.1052199.peg.1261 or fig|6666666.1052199.peg.4949

2. L-Aspartate-4-semialdehyde:NADP+ oxidoreductase (phosphorylating), EC 1.2.1.11
   NADPH + H+ + 4-Phospho-L-aspartate → NADP + Phosphate + L-Aspartate4-semialdehyde  (cytosol_0)
   Genes: fig|6666666.1052199.peg.1262 or fig|6666666.1052199.peg.1262

3. L-Homoserine:NAD+ oxidoreductase, EC 1.1.1.3
   NAD + L-Homoserine ⇌ NADH + H+ + L-Aspartate4-semialdehyde  (cytosol_0)
   Genes: fig|6666666.1052199.peg.3777 or fig|6666666.1052199.peg.4684 or fig|6666666.1052199.peg.4684 or fig|6666666.1052199.peg.3777

4. L-Homoserine:NADP+ oxidoreductase, EC 1.1.1.3
   NADP + L-Homoserine ⇌ NADPH + H+ + L-Aspartate4-semialdehyde  (cytosol_0)
   Genes: fig|6666666.1052199.peg.4684 or fig|6666666.1052199.peg.3777 or fig|6666666.1052199.peg.3777 or fig|6666666.1052199.peg.4684

5. ATP:(R)-glycerate 3-phosphotransferase, EC 2.7.1.31
   ATP + Glycerate ⇌ ADP + H+ + 3-Phosphoglycerate  (cytosol_0)
   Genes: fig|6666666.1052199.peg.2685 or fig|6666666.1052199.peg.4190

6. 3-Phospho-D-glycerate:NAD+ 2-oxidoreductase, EC 1.1.1.95
   NAD + 3-Phosphoglycerate ⇌ NADH + H+ + 3-Phosphonooxypyruvate  (cytosol_0)
   Genes: fig|6666666.1052199.peg.850 or fig|6666666.1052199.peg.4138 or fig|6666666.1052199.peg.4056 or fig|6666666.1052199.peg.4054 or fig|6666666.1052199.peg.1636 or fig|6666666.1052199.peg.1563

7. 3-Phosphoserine:2-oxoglutarate aminotransferase, EC 2.6.1.52
   2-Oxoglutarate + phosphoserine ⇌ L-Glutamate + 3-Phosphonooxypyruvate  (cytosol_0)
   Genes: fig|6666666.1052199.peg.2039

8. ATP:L-homoserine O-phosphotransferase, EC 2.7.1.39
   ATP + L-Homoserine ⇌ ADP + H+ + O-Phospho-L-homoserine  (cytosol_0)
   Genes: fig|6666666.1052199.peg.4686

9. O phospho L homoserine phosphate lyase adding waterL threonine forming, EC 4.2.3.1, 4.2.99.2
   H2O + O-Phospho-L-homoserine → Phosphate + L-Threonine  (cytosol_0)
   Genes: fig|6666666.1052199.peg.4685 or fig|6666666.1052199.peg.1199

10. L threonine ammonia lyase 2 oxobutanoate forming, EC 4.3.1.19
   L-Threonine → NH3 + 2-Oxobutyrate  (cytosol_0)
   Genes: fig|6666666.1052199.peg.357

11. L threonine acetaldehyde lyase glycine forming, EC 4.1.2.5
   L-Threonine ⇌ Glycine + Acetaldehyde  (cytosol_0)
   Genes: fig|6666666.1052199.peg.1815 or fig|6666666.1052199.peg.2456

12. 5,10-Methylenetetrahydrofolate:glycine hydroxymethyltransferase, EC 2.1.2.1
   H2O + Glycine + 5-10-Methylenetetrahydrofolate ⇌ L-Serine + Tetrahydrofolate  (cytosol_0)
   Genes: fig|6666666.1052199.peg.3737

13. L-serine ammonia-lyase, EC 4.2.1.13, 4.3.1.17, 4.3.1.19
   L-Serine → NH3 + Pyruvate  (cytosol_0)
   Genes: fig|6666666.1052199.peg.1368 and fig|6666666.1052199.peg.1367

14. L-Serine:pyruvate aminotransferase, EC 2.6.1.51
   Pyruvate + L-Serine ⇌ L-Alanine + Hydroxypyruvate  (cytosol_0)
   Genes: fig|6666666.1052199.peg.4478 and fig|6666666.1052199.peg.4478

15. L serine hydro lyase adding hydrogen sulfide L cysteine forming, EC 4.2.1.22
   L-Serine + H+ + H2S ⇌ H2O + L-Cysteine  (cytosol_0)
   Genes: fig|6666666.1052199.peg.5193

16. L serine hydro lyase adding 1 C indol 3 ylglycerol 3 phosphate L tryptophan and glyceraldehyde 3 phosphate forming, EC 4.2.1.20
   L-Serine + Indoleglycerol → H2O + L-Tryptophan + Glyceraldehyde3-phosphate  (cytosol_0)
   Genes: (fig|6666666.1052199.peg.595 and fig|6666666.1052199.peg.596) or fig|6666666.1052199.peg.5077

17. S aminomethyldihydrolipoylprotein 6S tetrahydrofolate aminomethyltransferase ammonia forming, EC 2.1.2.10
   Tetrahydrofolate + S-Aminomethyldihydrolipoylprotein → NH3 + 5-10-Methylenetetrahydrofolate + Dihydrolipolprotein  (cytosol_0)
   Genes: (fig|6666666.1052199.peg.5374 and fig|6666666.1052199.peg.4649) or fig|6666666.1052199.peg.2729

18. dihydrolipoylprotein:NAD+ oxidoreductase, EC 1.8.1.4
   NAD + Dihydrolipolprotein ⇌ NADH + H+ + Lipoylprotein  (cytosol_0)
   Genes: (fig|6666666.1052199.peg.4649 and unknown gene) or (fig|6666666.1052199.peg.5375 and fig|6666666.1052199.peg.4649 and fig|6666666.1052199.peg.5376)

19. glycine lipoylprotein oxidoreductase decarboxylating and acceptor aminomethylating, EC 1.4.4.2
   Glycine + H+ + Lipoylprotein → CO2 + S-Aminomethyldihydrolipoylprotein  (cytosol_0)
   Genes: fig|6666666.1052199.peg.5376 or fig|6666666.1052199.peg.5375

20. glycine oxygen oxidoreductase deaminating, EC 1.4.3.19, 1.4.3.2, 1.4.3.3
   H2O + O2 + Glycine → NH3 + H2O2 + Glyoxalate  (cytosol_0)
   Genes: fig|6666666.1052199.peg.3322

21. L-Arginine:glycine amidinotransferase, EC 2.1.4.1
   Glycine + L-Arginine ⇌ Ornithine + Glycocyamine  (cytosol_0)
   Genes: fig|6666666.1052199.peg.3919

22. Succinyl-CoA:glycine C-succinyl-transferase(decarboxylating), EC 2.3.1.37
   H+ + Succinyl-CoA + Glycine → 5-Aminolevulinate + CoA + CO2  (cytosol_0)
   Genes: unknown gene

23. O phospho L serine phosphohydrolase, EC 3.1.3.3
   H2O + phosphoserine → Phosphate + L-Serine  (cytosol_0)
   Genes: fig|6666666.1052199.peg.2872

24. rxn12191, EC 1.1.1.-, 1.1.1.1
   NADP + Choline ⇌ NADPH + H+ + Betaine  (cytosol_0)
   Genes: fig|6666666.1052199.peg.4486 or fig|6666666.1052199.peg.3109 or fig|6666666.1052199.peg.1842

25. choline dehydrogenase, EC 1.1.1.1
   NAD + Choline ⇌ NADH + H+ + Betaine  (cytosol_0)
   Genes: fig|6666666.1052199.peg.4486 or fig|6666666.1052199.peg.3109 or fig|6666666.1052199.peg.1842

26. L cystathionine cysteine lyase deaminating 2 oxobutanoate forming, EC 4.4.1.1
   H2O + Cystathionine → NH3 + L-Cysteine + 2-Oxobutyrate  (cytosol_0)
   Genes: fig|6666666.1052199.peg.5194

Subsystem: Glycine, serine and threonine metabolism